One subsystem of filtered-Reactions.tbl (DriesClose/Validation-PaRMMoSaHN), a genome-scale metabolic model of an organism or community that the file does not name: 16 reactions and 8 genes.

reaction | equation | compartment | EC | gene rule | PMID
L-Leucine:2-oxoglutarate aminotransferase | 2-Oxoglutarate + L-Leucine <=> L-Glutamate + 4MOP | cytosol | 2.6.1.42 | KMAKEL_03075 | -
L-Valine:2-oxoglutarate aminotransferase | 2-Oxoglutarate + L-Valine <=> L-Glutamate + 3-Methyl-2-oxobutanoate | cytosol | 2.6.1.42 | KMAKEL_03075 | -
L-Isoleucine:2-oxoglutarate aminotransferase | 2-Oxoglutarate + L-Isoleucine <=> L-Glutamate + 3MOP | cytosol | 2.6.1.42 | KMAKEL_03075 | -
2,3-Dihydroxy-3-methylbutanoate hydro-lyase | 2,3-Dihydroxy-isovalerate => H2O + 3-Methyl-2-oxobutanoate | cytosol | 4.2.1.9 | KMAKEL_18090 | -
(R)-2-Methylmalate hydro-lyase | D-Citramalate <=> H2O + Citraconate | cytosol | 4.2.1.35 | KMAKEL_08235 or KMAKEL_08245 | -
(R)-2,3-Dihydroxy-3-methylbutanoate hydro-lyase | (2R)-2,3-dihydroxy-3-methylbutanoate => H2O + 3-Methyl-2-oxobutanoate | cytosol | 4.2.1.9 | KMAKEL_18090 | -
pyruvate:pyruvate acetaldehydetransferase (decarboxylating) | 2 Pyruvate + H+ => CO2 + ALCTT | cytosol | 2.2.1.6, 4.1.3.18 | KMAKEL_08775 or KMAKEL_13665 or KMAKEL_18095 | -
2-Acetolactate pyruvate-lyase (carboxylating) | ALCTT + TPP <=> Pyruvate + 2-Hydroxyethyl-ThPP | cytosol | 2.2.1.6, 4.1.3.18 | KMAKEL_08775 or KMAKEL_13665 or KMAKEL_18095 | -
pyruvate:thiamin diphosphate acetaldehydetransferase (decarboxylating) | Pyruvate + H+ + TPP => CO2 + 2-Hydroxyethyl-ThPP | cytosol | 2.2.1.6, 4.1.3.18 | KMAKEL_08775 or KMAKEL_13665 or KMAKEL_18095 | -
(S)-2-Aceto-2-hydroxybutanoate pyruvate-lyase (carboxylating) | 2-Hydroxyethyl-ThPP + 2-Oxobutyrate <=> TPP + 2-Aceto-2-hydroxybutanoate | cytosol | 2.2.1.6, 4.1.3.18 | KMAKEL_08775 or KMAKEL_13665 or KMAKEL_18095 | -
(S)-2-Acetolactate pyruvate-lyase (carboxylating) | TPP + (2S)-2-hydroxy-2-methyl-3-oxobutanoate <=> Pyruvate + 2-Hydroxyethyl-ThPP | cytosol | 2.2.1.6, 4.1.3.18 | KMAKEL_08775 or KMAKEL_13665 or KMAKEL_18095 | -
pyruvate:2-oxobutanoate acetaldehydetransferase (decarboxylating) | Pyruvate + H+ + 2-Oxobutyrate => CO2 + 2-Aceto-2-hydroxybutanoate | cytosol | 2.2.1.6, 4.1.3.18 | KMAKEL_08775 or KMAKEL_13665 or KMAKEL_18095 | -
ketol-acid reductoisomerase (2-Acetolactate) | H+ + NADPH + 2-Aceto-2-hydroxybutanoate <=> NADP + 2,3-Dihydroxy-3-methylvalerate | cytosol | 1.1.1.86, 1.1.1.89 | KMAKEL_00840 | -
(R)-2,3-Dihydroxy-3-methylpentanoate hydro-lyase | 2,3-Dihydroxy-3-methylvalerate => H2O + 3MOP | cytosol | 4.2.1.9 | KMAKEL_18090 | -
dihydroxy-acid dehydratase (2,3-dihydroxy-3-methylpentanoate) | 2,3-Dihydroxy-3-methylvalerate => H2O + (R)-2-Oxo-3-methylpentanoate | cytosol | 4.2.1.9 | KMAKEL_18090 | -
pyruvate:pyruvate acetaldehydetransferase (decarboxylating) | 2 Pyruvate + H+ => CO2 + (2S)-2-hydroxy-2-methyl-3-oxobutanoate | cytosol | 2.2.1.6, 4.1.3.18 | KMAKEL_08775 or KMAKEL_13665 or KMAKEL_18095 | -

Subsystem: L-isoleucine biosynthesis II